One subsystem of blankName (saracardoso/Metabolic_Models), a genome-scale metabolic model of Homo sapiens: 6 reactions and 7 genes.

reaction | equation | compartment | EC | gene rule | PMID
Lecithin Retinol Acyltransferase | PC-LD pool + retinol → 2-lysolecithin pool + retinyl-ester | cytosol | - | LRAT | 14596594, 1503811, 15474300 Closed in the default model.
Lecithin Retinol Acyltransferase (11-Cis) | 11-cis-retinol + PC-LD pool → 2-lysolecithin pool + retinyl-ester | cytosol | 1.14.14.1 | - | 1503811
Lecithin Retinol Acyltransferase (9-Cis) | 9-cis-retinol + PC-LD pool → 2-lysolecithin pool + Fatty Acid 9-Cis-Retinol | cytosol | 5.4.99.7 | - | 1503811 Closed in the default model.
Retinol Dehydrogenase (9-Cis, NADPH) | 9-cis-retinol + NADP+ → 9-cis-retinal + H+ + NADPH | cytosol | 1.1.1.105 | RDH11 or RDH8 or RDH12 or RDH13 or SDR16C5 or RDH14 | 12226107, 12372410, 12435598, 1503811, 15258582, 15322982 Closed in the default model.
RE1906C | 9-cis-retinal + H+ + NADPH + O2 → 4-OH-retinal + H2O + NADP+ | cytosol | 2.5.1.18 | - | 9647871 Closed in the default model.
RE1905C | 11-cis-retinal + H+ + NADPH + O2 → 4-OH-9-cis-retinal + H2O + NADP+ | cytosol | 2.5.1.18 | - | 9647871 Closed in the default model.

Subsystem: Vitamin A metabolism